One subsystem of Path2Models BMID000000141720, a genome-scale metabolic model of Pseudoalteromonas atlantica (strain T6c / ATCC BAA-1087): 27 reactions and 30 genes.
The model assigns no subsystems; reactions are grouped by the KEGG pathway of their KEGG reaction, so a group may be only a fragment of its pathway. Arrows are two-way because the pipeline did not curate directions.

1. dihydrofolate:NAD+ oxidoreductase, EC 1.5.1.3
   H(+) + NADH(2-) + folate ⇌ dihydrofolate(2-) + NAD(+)  (intracellular)
   Genes: Patl_3735

2. 5,6,7,8-tetrahydrofolate:NAD+ oxidoreductase, EC 1.5.1.3
   H(+) + NADH(2-) + dihydrofolate(2-) ⇌ (6S)-5,6,7,8-tetrahydrofolate + NAD(+)  (intracellular)
   Genes: Patl_3735

3. 5,6,7,8-tetrahydrofolate:NAD+ oxidoreductase, EC 1.5.1.3
   2 H(+) + 2 NADH(2-) + folate ⇌ (6S)-5,6,7,8-tetrahydrofolate + 2 NAD(+)  (intracellular)
   Genes: Patl_3735

4. 5,6,7,8-tetrahydrofolate:NADP+ oxidoreductase, EC 1.5.1.3
   H(+) + dihydrofolate(2-) + NADPH ⇌ NADP(+) + (6S)-5,6,7,8-tetrahydrofolate  (intracellular)
   Genes: Patl_3735 or MetaCyc_GHGT_3807_MONOMER

5. dihydrofolate:NADP+ oxidoreductase, EC 1.5.1.3
   H(+) + NADPH + folate ⇌ dihydrofolate(2-) + NADP(+)  (intracellular)
   Genes: Patl_3735

6. 7,8-dihydropteroate:L-glutamate ligase (ADP-forming), EC 6.3.2.12, 6.3.2.17
   H(+) + dihydrofolate(2-) + ADP + phosphate ⇌ ATP + L-glutamate + 7,8-dihydropteroate  (intracellular)
   Genes: Patl_1606 or MetaCyc_GHGT_1636_MONOMER

7. 2-amino-4-hydroxy-6-hydroxymethyl-7,8-dihydropteridine-diphosphate:4-aminobenzoate 2-amino-4-hydroxydihydropteridine-6-methenyltransferase, EC 2.5.1.15
   2-Amino-4-hydroxy-6-hydroxymethyl-7,8-dihydropteridine diphosphate + 4-aminobenzoate ⇌ diphosphate(3-) + 7,8-dihydropteroate  (intracellular)
   Genes: Patl_1572 or MetaCyc_GHGT_1601_MONOMER

8. 2-amino-4-hydroxy-6-hydroxymethyl-7,8-dihydropteridine:4-aminobenzoate 2-amino-4-hydroxydihydropteridine-6-methenyltransferase, EC 2.5.1.15
   H2O + 7,8-dihydropteroate ⇌ 4-aminobenzoate + 2-amino-6-(hydroxymethyl)-7,8-dihydropteridin-4-ol  (intracellular)
   Genes: Patl_1572

9. ATP:2-amino-4-hydroxy-6-hydroxymethyl-7,8-dihydropteridine 6'-pyrophosphotransferase, EC 2.7.6.3
   H(+) + 2-Amino-4-hydroxy-6-hydroxymethyl-7,8-dihydropteridine diphosphate + AMP ⇌ ATP + 2-amino-6-(hydroxymethyl)-7,8-dihydropteridin-4-ol  (intracellular)
   Genes: Patl_1045 or Patl_3934 or MetaCyc_GHGT_1065_MONOMER or MetaCyc_GHGT_4006_MONOMER

10. 2-amino-4-hydroxy-6-(D-erythro-1,2,3-trihydroxypropyl)-7,8-dihydropteridine glycolaldehyde-lyase, EC 4.1.2.25
   7,8-dihydroneopterin ⇌ glycolaldehyde + 2-amino-6-(hydroxymethyl)-7,8-dihydropteridin-4-ol  (intracellular)
   Genes: Patl_1044 or MetaCyc_GHGT_1064_MONOMER

11. 4-amino-4-deoxychorismate pyruvate-lyase, EC 4.1.3.38
   H(+) + pyruvate + 4-aminobenzoate ⇌ 4-amino-4-deoxychorismate(1-)  (intracellular)
   Genes: Patl_2119 or MetaCyc_GHGT_2153_MONOMER

12. chorismate:L-glutamine aminotransferase, EC 2.6.1.85
   chorismate(2-) + L-glutamine zwitterion ⇌ 4-amino-4-deoxychorismate(1-) + L-glutamate  (intracellular)
   Genes: Patl_0653 or Patl_1627 or MetaCyc_GHGT_1657_MONOMER

13. Tetrahydrofolyl-[Glu](n):L-glutamate gamma-ligase (ADP-forming), EC 6.3.2.17
   Tetrahydrofolyl-[Glu](n) + ATP + L-glutamate ⇌ Tetrahydrofolyl-[Glu](n) + ADP + phosphate  (intracellular)
   Genes: Patl_1606

14. Tetrahydrofolate:L-glutamate gamma-ligase (ADP-forming), EC 6.3.2.17
   ATP + (6S)-5,6,7,8-tetrahydrofolate + L-glutamate ⇌ a tetrahydrofolate-glutamate + ADP + phosphate  (intracellular)
   Genes: Patl_1606

15. GTP 8,9-lyase (cyclic pyranopterin monophosphate-forming), EC 4.1.99.18
   H2O + GTP ⇌ diphosphate(3-) + cyclic pyranopterin monophosphate hydrate  (intracellular)
   Genes: Patl_2157 or Patl_2160

16. R09395
   cyclic pyranopterin monophosphate hydrate + 2 a sulfur acceptor ⇌ Molybdopterin  (intracellular)
   Genes: Patl_2155 or Patl_2156

17. R04638, EC 3.6.1.-, 3.6.1.n4
   H2O + 7,8-dihydroneopterin 3'-triphosphate(4-) ⇌ H(+) + diphosphate(3-) + 7,8-dihydroneopterin 3'-phosphate(2-)  (intracellular)

18. R04621, EC 3.6.1.-
   phosphate + 7,8-dihydroneopterin ⇌ 7,8-dihydroneopterin 3'-phosphate(2-) + H2O  (intracellular)

19. 5,6,7,8-tetrahydrofolate:NADP+ oxidoreductase, EC 1.5.1.3
   2 H(+) + 2 NADPH + folate ⇌ 2 NADP(+) + (6S)-5,6,7,8-tetrahydrofolate  (intracellular)
   Genes: Patl_3735

20. 7-aminomethyl-7-carbaguanine:NADP+ oxidoreductase, EC 1.7.1.13
   3 H(+) + 7-cyano-7-deazaguanine + 2 NADPH ⇌ 7-ammoniomethyl-7-deazaguanine + 2 NADP(+)  (intracellular)
   Genes: Patl_3193 or MetaCyc_GHGT_3262_MONOMER

21. 2-Amino-4-hydroxy-6-(erythro-1,2,3-trihydroxypropyl) dihydropteridine triphosphate hydrolase, EC 3.5.4.16
   H(+) + H2O + 7,8-dihydroneopterin 3'-triphosphate(4-) ⇌ 2,5-Diamino-6-(5'-triphosphoryl-3',4'-trihydroxy-2'-oxopentyl)- amino-4-oxopyrimidine  (intracellular)
   Genes: Patl_0548

22. 2,5-Diaminopyrimidine nucleoside triphosphate mutase, EC 3.5.4.16
   H(+) + triaminopyrimidine triphosphate ⇌ 2,5-Diamino-6-(5'-triphosphoryl-3',4'-trihydroxy-2'-oxopentyl)- amino-4-oxopyrimidine  (intracellular)
   Genes: Patl_0548

23. GTP 8,9-hydrolase, EC 3.5.4.16
   H(+) + H2O + GTP ⇌ Formamidopyrimidine nucleoside triphosphate  (intracellular)
   Genes: Patl_0548

24. formamidopyrimidine nucleoside triphosphate amidohydrolase, EC 3.5.4.16
   H2O + Formamidopyrimidine nucleoside triphosphate ⇌ 2 H(+) + formate + triaminopyrimidine triphosphate  (intracellular)
   Genes: Patl_0548

25. 2-Amino-4-hydroxy-6-(erythro-1,2,3-trihydroxypropyl) dihydropteridine triphosphate phosphohydrolase (alkaline optimum), EC 3.1.3.1
   3 H2O + 7,8-dihydroneopterin 3'-triphosphate(4-) ⇌ 2 H(+) + 3 phosphate + 7,8-dihydroneopterin  (intracellular)
   Genes: Patl_1106 or Patl_1216 or Patl_2702 or Patl_3408

26. 6-carboxy-5,6,7,8-tetrahydropterin ammonia-lyase, EC 4.3.99.3
   H(+) + 6-carboxy-5,6,7,8-tetrahydropterin ⇌ NH4(+) + 7-carboxy-7-deazaguanine  (intracellular)
   Genes: Patl_2960

27. 7-carboxy-7-carbaguanine:ammonia ligase (ADP-forming), EC 6.3.4.20
   H(+) + H2O + 7-cyano-7-deazaguanine + ADP + phosphate ⇌ NH4(+) + ATP + 7-carboxy-7-deazaguanine  (intracellular)
   Genes: Patl_2961

Subsystem: Folate biosynthesis